miBC2022_Anaerotardibacter_muris_CLA_AA_M13-draft (thh32/MiMiC2): L-lysine biosynthesis III
Organism: an organism or community that the file does not name
7 reactions and 6 genes.

- H+ + meso-2,6-Diaminopimelate -> CO2 + L-Lysine in the cytosol. meso-2,6-diaminoheptanedioate carboxy-lyase (L-lysine-forming) (EC 4.1.1.20), encoded by NODE_1_length_475860_cov_74.251346_399596_398343.
- ATP + L-Aspartate <-> ADP + 4-Phospho-L-aspartate in the cytosol. ATP:L-aspartate 4-phosphotransferase (EC 2.7.2.4), encoded by NODE_7_length_90798_cov_54.412892_68207_69397.
- Phosphate + NADP + L-Aspartate4-semialdehyde <-> H+ + NADPH + 4-Phospho-L-aspartate in the cytosol. L-Aspartate-4-semialdehyde:NADP+ oxidoreductase (phosphorylating) (EC 1.2.1.11), encoded by NODE_7_length_90798_cov_54.412892_69490_70524.
- Pyruvate + L-Aspartate4-semialdehyde -> H+ + H2O + (2S,4S)-4-Hydroxy-2,3,4,5-tetrahydrodipicolinate in the cytosol. L-Aspartate-4-semialdehyde hydro-lyase (adding pyruvate and cyclizing) (EC 4.3.3.7, 4.2.1.52), encoded by NODE_3_length_236490_cov_50.923722_136867_137739.
- H+ + NADH + (2S,4S)-4-Hydroxy-2,3,4,5-tetrahydrodipicolinate -> H2O + NAD + tetrahydrodipicolinate in the cytosol. 2,3,4,5-Tetrahydrodipicolinate:NAD+ oxidoreductase (EC 1.17.1.8, 1.3.1.26), encoded by NODE_3_length_236490_cov_50.923722_135982_136740.
- H+ + NADPH + (2S,4S)-4-Hydroxy-2,3,4,5-tetrahydrodipicolinate -> H2O + NADP + tetrahydrodipicolinate in the cytosol. 2,3,4,5-Tetrahydrodipicolinate:NADP+ oxidoreductase (EC 1.17.1.8, 1.3.1.26), encoded by NODE_3_length_236490_cov_50.923722_135982_136740.
- H2O + NADP + meso-2,6-Diaminopimelate <-> H+ + NADPH + NH3 + L-2-Amino-6-oxopimelate in the cytosol. meso-2,6-diaminoheptanedioate:NADP+ oxidoreductase (deaminating) (EC 1.4.1.16), encoded by NODE_1_length_475860_cov_74.251346_286243_285257.